Pathway: Pyruvate metabolism - Cereibacter sphaeroides ATCC 17029
KEGG pathway rsh00620
Organism: Cereibacter sphaeroides ATCC 17029 (Prokaryotes > Bacteria > Alphaproteobacteria > Cereibacter)
Derived from the reference map by orthology, which does not show that the pathway is active here.
Class: Metabolism > Carbohydrate metabolism

Pyruvate oxidation, pyruvate => acetyl-CoA (module M00307, complete in this genome):
1) Pyruvate + Thiamin diphosphate => 2-(alpha-Hydroxyethyl)thiamine diphosphate. Pyruvate + Thiamin diphosphate <=> 2-(alpha-Hydroxyethyl)thiamine diphosphate + CO2 (R00014, EC 1.2.4.1). Catalysed by pyruvate dehydrogenase E1 component subunit alpha: Rsph17029_1149; pyruvate dehydrogenase E1 component subunit beta: Rsph17029_1148.
2) 2-(alpha-Hydroxyethyl)thiamine diphosphate + Enzyme N6-(lipoyl)lysine <=> [Dihydrolipoyllysine-residue acetyltransferase] S-acetyldihydrolipoyllysine + Thiamin diphosphate (R03270, EC 1.2.4.1). Catalysed by pyruvate dehydrogenase E1 component subunit alpha: Rsph17029_1149; pyruvate dehydrogenase E1 component subunit beta: Rsph17029_1148.
3) [Dihydrolipoyllysine-residue acetyltransferase] S-acetyldihydrolipoyllysine <=> Acetyl-CoA + Enzyme N6-(dihydrolipoyl)lysine. Acetyl-CoA + Enzyme N6-(dihydrolipoyl)lysine <=> CoA + [Dihydrolipoyllysine-residue acetyltransferase] S-acetyldihydrolipoyllysine (R02569, EC 2.3.1.12). Catalysed by pyruvate dehydrogenase E2 component (dihydrolipoyllysine-residue acetyltransferase): Rsph17029_1147.
Alternative to steps 1-3: Pyruvate => Acetyl-CoA. Pyruvate + CoA + NAD+ <=> Acetyl-CoA + CO2 + NADH + H+ (R00209, EC 1.2.1.104). Catalysed by pyruvate dehydrogenase E1 component subunit alpha: Rsph17029_1149; pyruvate dehydrogenase E1 component subunit beta: Rsph17029_1148; dihydrolipoyl dehydrogenase: Rsph17029_1614, Rsph17029_2622; pyruvate dehydrogenase E2 component (dihydrolipoyllysine-residue acetyltransferase): Rsph17029_1147.
4) Enzyme N6-(dihydrolipoyl)lysine <=> Enzyme N6-(lipoyl)lysine. Enzyme N6-(dihydrolipoyl)lysine + NAD+ <=> Enzyme N6-(lipoyl)lysine + NADH + H+ (R07618, EC 1.8.1.4). Catalysed by dihydrolipoyl dehydrogenase: Rsph17029_1614, Rsph17029_2622.

Phosphate acetyltransferase-acetate kinase pathway, acetyl-CoA => acetate (module M00579, complete in this genome):
1) Acetyl-CoA <=> Acetyl phosphate. Acetyl-CoA + Orthophosphate <=> CoA + Acetyl phosphate (R00230, EC 2.3.1.8). Catalysed by phosphate acetyltransferase: Rsph17029_2915.
2) Acetyl phosphate <=> Acetate. ATP + Acetate <=> ADP + Acetyl phosphate (R00315, EC 2.7.2.1). Catalysed by acetate kinase: Rsph17029_2914.

CAM (Crassulacean acid metabolism), light (module M00169, complete in this genome):
1) (S)-Malate <=> Pyruvate + CO2. (S)-Malate + NADP+ <=> Pyruvate + CO2 + NADPH + H+ (R00216, EC 1.1.1.40). Catalysed by malate dehydrogenase (oxaloacetate-decarboxylating)(NADP+): Rsph17029_2878, Rsph17029_0246.
2) Pyruvate <=> Phosphoenolpyruvate. ATP + Pyruvate + Orthophosphate <=> AMP + Phosphoenolpyruvate + Diphosphate (R00206, EC 2.7.9.1). Catalysed by pyruvate, orthophosphate dikinase: Rsph17029_0508.

Further reactions:
Oxaloacetate <=> (S)-Malate. (S)-Malate + NAD+ <=> Oxaloacetate + NADH + H+ (R00342, EC 1.1.1.37). Catalysed by malate dehydrogenase: Rsph17029_2628.
Phosphoenolpyruvate => Pyruvate. ATP + Pyruvate <=> ADP + Phosphoenolpyruvate (R00200, EC 2.7.1.40). Catalysed by pyruvate kinase: Rsph17029_0412, Rsph17029_0497.
Acetate <=> Acetyl adenylate. ATP + Acetate <=> Diphosphate + Acetyl adenylate (R00316, EC 6.2.1.1). Catalysed by acetyl-CoA synthetase: Rsph17029_2232.
Acetyl adenylate <=> Acetyl-CoA. Acetyl adenylate + CoA <=> AMP + Acetyl-CoA (R00236, EC 6.2.1.1). Catalysed by acetyl-CoA synthetase: Rsph17029_2232.
Acetyl-CoA => Acetoacetyl-CoA. 2 Acetyl-CoA <=> CoA + Acetoacetyl-CoA (R00238, EC 2.3.1.9). Catalysed by acetyl-CoA C-acetyltransferase: Rsph17029_2401, Rsph17029_3921, Rsph17029_0022, Rsph17029_0872.
Acetyl-CoA => (R)-2-Hydroxybutane-1,2,4-tricarboxylate. Acetyl-CoA + H2O + 2-Oxoglutarate <=> (R)-2-Hydroxybutane-1,2,4-tricarboxylate + CoA (R00271, EC 2.3.3.14). Catalysed by homocitrate synthase NifV: Rsph17029_2181.
Acetyl-CoA => (S)-Malate. (S)-Malate + CoA <=> Acetyl-CoA + H2O + Glyoxylate (R00472, EC 2.3.3.9). Catalysed by malate synthase: Rsph17029_0690.
Pyruvate => Oxaloacetate. ATP + Pyruvate + HCO3- <=> ADP + Orthophosphate + Oxaloacetate (R00344, EC 6.4.1.1). Catalysed by pyruvate carboxylase: Rsph17029_0765.
Acetate <=> Acetyl-CoA. Succinyl-CoA + Acetate <=> Acetyl-CoA + Succinate (R10343, EC 2.8.3.18). Catalysed by succinyl-CoA:acetate CoA-transferase: Rsph17029_1658.
Acetyl-CoA => Malonyl-CoA. ATP + Acetyl-CoA + HCO3- <=> ADP + Orthophosphate + Malonyl-CoA (R00742, EC 6.4.1.2). Catalysed by acetyl-CoA carboxylase, biotin carboxylase subunit: Rsph17029_1824; acetyl-CoA carboxylase carboxyl transferase subunit alpha: Rsph17029_0419; acetyl-CoA carboxylase carboxyl transferase subunit beta: Rsph17029_2588; acetyl-CoA carboxylase biotin carboxyl carrier protein: Rsph17029_1823.
Acetyl-CoA => alpha-Isopropylmalate. alpha-Isopropylmalate + CoA <=> Acetyl-CoA + 3-Methyl-2-oxobutanoic acid + H2O (R01213, EC 2.3.3.13). Catalysed by 2-isopropylmalate synthase: Rsph17029_1381, Rsph17029_1005.
(R)-Lactate => Pyruvate. (R)-Lactate + 2 Ferricytochrome c <=> Pyruvate + 2 Ferrocytochrome c + 2 H+ (R00197, EC 1.1.2.4). Catalysed by D-lactate dehydrogenase (cytochrome): Rsph17029_1811, Rsph17029_0795.
(R)-Lactate <=> Pyruvate. (R)-Lactate + NAD+ <=> Pyruvate + NADH + H+ (R00704, EC 1.1.1.28). Catalysed by D-lactate dehydrogenase: Rsph17029_2061.
Oxaloacetate <=> Phosphoenolpyruvate. ATP + Oxaloacetate <=> ADP + Phosphoenolpyruvate + CO2 (R00341, EC 4.1.1.49). Catalysed by phosphoenolpyruvate carboxykinase (ATP): Rsph17029_0313.
Phosphoenolpyruvate => Pyruvate. Nucleoside triphosphate + Pyruvate <=> NDP + Phosphoenolpyruvate (R02320, EC 2.7.1.40). Catalysed by pyruvate kinase: Rsph17029_0412, Rsph17029_0497.
(S)-Malate <=> Fumarate. (S)-Malate <=> Fumarate + H2O (R01082, EC 4.2.1.2). Catalysed by fumarate hydratase, class II: Rsph17029_0812.
Fumarate => Succinate. Quinone + Succinate <=> Hydroquinone + Fumarate (R02164, EC 1.3.5.1). Catalysed by succinate dehydrogenase flavoprotein subunit: Rsph17029_3884; succinate dehydrogenase iron-sulfur subunit: Rsph17029_3887; succinate dehydrogenase subunit C: Rsph17029_3886; succinate dehydrogenase subunit D: Rsph17029_3885.
(S)-Lactate => Pyruvate. (S)-Lactate + 2 Ferricytochrome c <=> Pyruvate + 2 Ferrocytochrome c + 2 H+ (R00196, EC 1.1.2.3). Catalysed by L-lactate dehydrogenase (cytochrome): Rsph17029_2487.
Acetaldehyde <=> Acetate. Acetaldehyde + NAD+ + H2O <=> Acetate + NADH + H+ (R00710, EC 1.2.1.3). Catalysed by aldehyde dehydrogenase (NAD+): Rsph17029_0157, Rsph17029_1032.
Ethanol <=> Acetaldehyde. Ethanol + NAD+ <=> Acetaldehyde + NADH + H+ (R00754, EC 1.1.1.1). Catalysed by alcohol dehydrogenase: Rsph17029_0472; S-(hydroxymethyl)glutathione dehydrogenase / alcohol dehydrogenase: Rsph17029_1234.
(R)-S-Lactoylglutathione => (R)-Lactate. (R)-S-Lactoylglutathione + H2O <=> Glutathione + (R)-Lactate (R01736, EC 3.1.2.6). Catalysed by hydroxyacylglutathione hydrolase: Rsph17029_0969.
(R)-Lactaldehyde <=> Methylglyoxal. (R)-Lactaldehyde + NAD+ <=> Methylglyoxal + NADH + H+ (R02527, EC 1.1.1.79). Catalysed by glyoxylate/hydroxypyruvate reductase: Rsph17029_3087.
(R)-S-Lactoylglutathione <=> Methylglyoxal. (R)-S-Lactoylglutathione <=> Glutathione + Methylglyoxal (R02530, EC 4.4.1.5). Catalysed by lactoylglutathione lyase: Rsph17029_3974, Rsph17029_2045.

Modules complete in this genome:
Phosphate acetyltransferase-acetate kinase pathway, acetyl-CoA => acetate (M00579)
Pyruvate oxidation, pyruvate => acetyl-CoA (M00307)
CAM (Crassulacean acid metabolism), light (M00169)
